One subsystem of Model Exported from COBRA Toolbox (emilpaulitz/PCM), a genome-scale metabolic model of an organism or community that the file does not name: 4 reactions and 4 genes.

1. CBP synthase, EC 6.3.5.5
   H2O, water + 2 Adenosine 5-triphosphate + Glutamine + Bicarbonate + 3.20594 prot_G00204 + 1.25706 prot_G00699 -> 2 Adenosine 5-diphosphate + Orthophosphate + Glutamate + 2 H+, proton + Carbamoyl phosphate  (chloroplast)
   Genes: ATws_4_1G36770 and ATws_4_3G36590

2. Gln synthetase, EC 6.3.1.2
   Adenosine 5-triphosphate + Glutamate + Ammonia + 1.55063 prot_G01458 -> Adenosine 5-diphosphate + Orthophosphate + Glutamine + H+, proton  (chloroplast)
   Genes: ATws_4_5G35650

3. Carbamoyl-phosphate:L-ornithine carbamoyltransferase, EC 2.1.3.3
   L-Ornithine + Carbamoyl phosphate + 0.0126741 prot_G00352 -> Orthophosphate + L-Citrulline  (chloroplast)
   Genes: ATws_4_1G68000

4. Carbamoyl-phosphate:L-ornithine carbamoyltransferase (reversible), EC 2.1.3.3
   Orthophosphate + L-Citrulline + 0.105617 prot_G00352 -> L-Ornithine + Carbamoyl phosphate  (chloroplast)
   Genes: ATws_4_1G68000

Genes: ATws_4_1G36770, ATws_4_3G36590, ATws_4_5G35650, ATws_4_1G68000

Subsystem: MetaCyc:ornithine-citrulline shuttle